aerobic respiration I (cytochrome c) in an organism or community that the file does not name
Subsystem of filtered-Reactions.tbl (DriesClose/Validation-PaRMMoSaHN), a genome-scale metabolic model of an organism or community that the file does not name. It holds 13 reactions and 4 genes.

1. quinone reductase (rxn05747_c0), EC 7.1.1.2, 1.6.5.3
   H+ + NADH + Menaquinone 7 -> NAD + mql7  (cytosol)
   Genes: KDHFCO_00385 or KDHFCO_01890

2. NADH:ubiquinone oxidoreductase (rxn06108_c0), EC 7.1.1.2, 1.6.5.3
   H+ + NADH + Q -> NAD + QH2  (cytosol)
   Genes: KDHFCO_01890 or KDHFCO_09010 or KDHFCO_09015

3. NADH dehydrogenase (ubiquinone-8 & 3 protons) (periplasm) (rxn08972_c0), EC 7.1.1.2, 1.6.5.3
   5 H+ [cytosol] + NADH [cytosol] + Ubiquinone-8 [cytosol] <-> NAD [cytosol] + 4 H+ [extracellular space] + Ubiquinol-8 [cytosol]
   Genes: KDHFCO_01890

4. dihydronicotinamide adenine dinucleotide-coenzyme Q reductase (rxn08975_c0), EC 7.1.1.2, 1.6.5.3
   H+ + NADH + Ubiquinone-8 -> NAD + Ubiquinol-8  (cytosol)
   Genes: KDHFCO_01890

5. Complex I dehydrogenase (rxn09523_c0), EC 7.1.1.2, 1.6.5.3
   H+ + NADH + Ubiquinone-6 -> NAD + Ubiquinol-6  (cytosol)
   Genes: KDHFCO_01890

6. NADH dehydrogenase (menaquinone-7 & 4 protons) (rxn13727_c0), EC 7.1.1.2, 1.6.5.3
   5 H+ [cytosol] + NADH [cytosol] + Menaquinone 7 [cytosol] -> NAD [cytosol] + 4 H+ [extracellular space] + mql7 [cytosol]
   Genes: KDHFCO_01890

7. NADH dehydrogenase (methylmenaquinone-7 & 4 protons) (rxn13729_c0), EC 7.1.1.2, 1.6.5.3
   5 H+ [cytosol] + NADH [cytosol] + methylmenaquinone 7 [cytosol] <-> NAD [cytosol] + 4 H+ [extracellular space] + methymenaquinol 7 [cytosol]
   Genes: KDHFCO_01890

8. NADH dehydrogenase (menaquinone-8 & 0 protons) (rxn08971_c0), EC 7.1.1.2, 1.6.5.3
   H+ + NADH + Menaquinone 8 -> NAD + Menaquinol 8  (cytosol)
   Genes: KDHFCO_01890

9. NADH dehydrogenase (menaquinone-8 & 3 protons) (periplasm) (rxn08973_c0), EC 7.1.1.2, 1.6.5.3
   NAD [cytosol] + 3 H+ [extracellular space] + Menaquinol 8 [cytosol] -> 4 H+ [cytosol] + NADH [cytosol] + Menaquinone 8 [cytosol]
   Genes: KDHFCO_01890

10. NADH dehydrogenase (menaquinone-8 & 2 protons) (rxn10123_c0), EC 7.1.1.2, 1.6.5.3
   3 H+ [cytosol] + NADH [cytosol] + Menaquinone 8 [cytosol] -> NAD [cytosol] + 2 H+ [extracellular space] + Menaquinol 8 [cytosol]
   Genes: KDHFCO_01890

11. NADH dehydrogenase (demethylmenaquinone-8 & 3 protons) (periplasm) (rxn08974_c0), EC 7.1.1.2, 1.6.5.3
   NAD [cytosol] + 3 H+ [extracellular space] + 2-Demethylmenaquinol 8 [cytosol] -> 4 H+ [cytosol] + NADH [cytosol] + 2-Demethylmenaquinone 8 [cytosol]
   Genes: KDHFCO_01890

12. quinone reductase (rxn08976_c0), EC 7.1.1.2, 1.6.5.3
   H+ + NADH + 2-Demethylmenaquinone 8 -> NAD + 2-Demethylmenaquinol 8  (cytosol)
   Genes: KDHFCO_00385 or KDHFCO_01890

13. NADH dehydrogenase (demethylmenaquinone-8 & 2.8 protons) (rxn10124_c0), EC 7.1.1.2, 1.6.5.3
   3.8 H+ [cytosol] + NADH [cytosol] + 2-Demethylmenaquinone 8 [cytosol] -> NAD [cytosol] + 2.8 H+ [extracellular space] + 2-Demethylmenaquinol 8 [cytosol]
   Genes: KDHFCO_01890

Genes: KDHFCO_00385, KDHFCO_01890, KDHFCO_09010, KDHFCO_09015